One subsystem of KBase model GCF_000195735.1, a genome-scale metabolic model of Rickettsia prowazekii str. Madrid E: 7 reactions and 4 genes.
The model file names no subsystems; reactions are grouped by the subsystem or pathway that their identifiers have in BiGG, VMH, KEGG or MetaCyc, so a group may be only a fragment of its pathway.

1. UDP-N-acetylmuramate:NADP+ oxidoreductase, EC 1.1.1.158, 1.3.1.98
   NADP + UDP-MurNAc <-> NADPH + H+ + UDP-N-acetylglucosamine enolpyruvate  (cytosol)
   Genes: RP248

2. Phosphoenolpyruvate:UDP-N-acetyl-D-glucosamine 1-carboxyvinyl-transferase, EC 2.5.1.7
   UDP-N-acetylglucosamine + Phosphoenolpyruvate <-> Phosphate + UDP-N-acetylglucosamine enolpyruvate  (cytosol)
   Genes: RP579

3. D-Glucosamine 1-phosphate 1,6-phosphomutase, EC 5.4.2.10
   D-Glucosamine phosphate -> D-Glucosamine1-phosphate  (cytosol)

4. Acetyl-CoA:D-glucosamine-1-phosphate N-acetyltransferase, EC 2.3.1.157
   Acetyl-CoA + D-Glucosamine1-phosphate -> CoA + H+ + N-Acetyl-D-glucosamine1-phosphate  (cytosol)
   Genes: RP454

5. UTP:N-acetyl-alpha-D-glucosamine-1-phosphate uridylyltransferase, EC 2.7.7.23
   UTP + N-Acetyl-D-glucosamine1-phosphate <-> PPi + UDP-N-acetylglucosamine  (cytosol)
   Genes: RP454

6. UDP-N-acetyl-D-glucosamine 2-epimerase, EC 3.2.1.183, 5.1.3.14
   H2O + UDP-N-acetylglucosamine -> UDP + N-Acetyl-D-mannosamine  (cytosol)
   Genes: RP334

7. UDP-N-acetyl-D-glucosamine 2-epimerase, EC 5.1.3.14
   UDP-N-acetylglucosamine <-> UDP-N-acetyl-D-mannosamine  (cytosol)
   Genes: RP334

Subsystem: Amino sugar and nucleotide sugar metabolism